Path2Models BMID000000141044: Reactions with no subsystem (part 2 of 5)
Organism: Acetobacter pasteurianus (strain NBRC 3283 / LMG 1513 / CCTM 1153)
732 reactions and 723 genes.

reaction | equation | compartment | EC | gene rule | PMID
MNXR24604_i | 2 acetaldehyde <=> acetoin | intracellular | - | MetaCyc_GI0T_2353_MONOMER | -
MNXR24125_i | H(+) + pyruvate + acetaldehyde <=> acetoin + CO(2) | intracellular | - | MetaCyc_GI0T_2353_MONOMER | -
MNXR9564_i | H(+) + N(omega)-hydroxyarginine + CO(2) + succinate(2-) <=> 2-oxoglutarate + dioxygen + L-argininium(1+) | intracellular | 1.14.11.34 | - | -
MNXR62060_i | CO(2) + succinate(2-) + peptide-3-hydroxy-L-aspartate <=> a [protein]-L-aspartate + 2-oxoglutarate + dioxygen | intracellular | 1.14.11.16 | MetaCyc_GI0T_250_MONOMER | -
L-Lysine:2-oxoglutarate 6-aminotransferase | 2-oxoglutarate + L-lysinium(1+) <=> allysine zwitterion + L-glutamate | intracellular | 2.6.1.36 | MetaCyc_GI0T_730_MONOMER | -
MNXR35949_i | H2O + a glutathione-toxin conjugate <=> a [Cys-Gly]-S-conjugate + L-glutamate | intracellular | 3.4.19.9 | MetaCyc_GI0T_43_MONOMER or MetaCyc_GI0T_277_MONOMER or MetaCyc_GI0T_1300_MONOMER | -
MNXR63159_i | H2O + 4-hydroxy-2-nonenal-glutathione conjugate <=> L-glutamate + 4-hydroxy-2-nonenal-[Cys-Gly] conjugate | intracellular | 3.4.19.9 | - | -
MNXR19607_i | 2 H(+) + a [2-oxoglutarate dehydrogenase E2 protein] N6-lipoyl-L-lysine + 2-oxoglutarate <=> a [2-oxoglutarate dehydrogenase E2 protein] N6-S-succinyldihydrolipoyl-L-lysine + CO(2) | intracellular | 1.2.4.2 | MetaCyc_GI0T_766_MONOMER or MetaCyc_GI0T_767_MONOMER | -
MNXR63852_i | H(+) + a [2-oxoglutarate dehydrogenase E2 protein] N6-dihydrolipoyl-L-lysine + succinyl-CoA <=> CoA + a [2-oxoglutarate dehydrogenase E2 protein] N6-S-succinyldihydrolipoyl-L-lysine | intracellular | 2.3.1.61 | MetaCyc_GI0T_766_MONOMER or MetaCyc_GI0T_767_MONOMER | -
MNXR20554_i | (S)-3-methyl-2-oxovalerate + an [apo BCAA dehydrogenase E2 protein] N6-lipoyl-L-lysine <=> [lipoamide acyltransferase] N6-S-[2-methylbutanoyl]dihydrolipoyl-L-lysine + CO(2) | intracellular | 1.2.4.4 | MetaCyc_GI0T_596_MONOMER | -
N-carbamoyl-L-amino acid amidohydrolase | CO(2) + NH4(+) + an L-amino acid <=> N-carbamoyl-L-amino acid + H2O | intracellular | 3.5.1.87 | MetaCyc_GI0T_2162_MONOMER | -
MNXR22552_i | NADH(2-) + CO(2) + D-ribulose 5-phosphate(2-) <=> 6-phosphonatooxy-D-gluconate + NAD(+) | intracellular | 1.1.1.- | - | -
MNXR11285_i | H(+) + NADH(2-) + 17alpha-hydroxypregn-5-ene-3,20-dione <=> 17alpha-hydroxypregnenolone + NAD(+) | intracellular | 1.1.1.145 | MetaCyc_GI0T_1985_MONOMER | -
MNXR22320_i | H(+) + NADH(2-) + 3,24-dioxocholest-4-en-26-oyl-CoA <=> NAD(+) + 24-hydroxy-3-oxocholest-4-en-26-oyl-CoA | intracellular | 1.1.1.35 | - | -
MNXR22319_i | H2O + 3-oxocholest-4,24-dien-26-oyl-CoA <=> 24-hydroxy-3-oxocholest-4-en-26-oyl-CoA | intracellular | 4.2.1.- | - | -
MNXR19173_i | H(+) + NADH(2-) + a 3-oxo-δ5-steroid <=> a 3β-hydroxy-δ5-steroid + NAD(+) | intracellular | 1.1.1.145 | MetaCyc_GI0T_1985_MONOMER | -
MNXR22689_i | H(+) + NADH(2-) + 3-indoleglycolaldehyde <=> NAD(+) + indole-3-glycol | intracellular | 1.1.1.1 | MetaCyc_GI0T_2896_MONOMER or MetaCyc_GI0T_2743_MONOMER or MetaCyc_GI0T_25_MONOMER or MetaCyc_GI0T_86_MONOMER or MetaCyc_GI0T_87_MONOMER or MetaCyc_GI0T_325_MONOMER or MetaCyc_GI0T_465_MONOMER or MetaCyc_GI0T_707_MONOMER or MetaCyc_GI0T_859_MONOMER or MetaCyc_GI0T_1272_MONOMER or MetaCyc_GI0T_1392_MONOMER or MetaCyc_GI0T_1564_MONOMER or MetaCyc_GI0T_2214_MONOMER or MetaCyc_GI0T_2326_MONOMER or MetaCyc_GI0T_2488_MONOMER | -
acyl-[acyl-carrier-protein]:NAD+ oxidoreductase | H(+) + NADH(2-) + a trans-2-enoyl-[acyl-carrier protein] <=> NAD(+) + acyl-[acyl-carrier protein] | intracellular | 1.3.1.9 | MetaCyc_GI0T_1130_MONOMER or MetaCyc_GI0T_1154_MONOMER or MetaCyc_GI0T_1516_MONOMER | -
Acyl-[acyl-carrier protein]:NADP+ oxidoreductase | H(+) + a trans-2-enoyl-[acyl-carrier protein] + NADPH <=> NADP(+) + acyl-[acyl-carrier protein] | intracellular | 1.3.1.10, 1.3.1.39 | MetaCyc_GI0T_1130_MONOMER or MetaCyc_GI0T_1154_MONOMER or MetaCyc_GI0T_1516_MONOMER | -
RXN-13835 | acyl-[acyl-carrier protein] + a reduced flavodoxin + dioxygen <=> a 7-hydroxy-long-chain acyl-[acp]: + an oxidized flavodoxin + H2O | intracellular | - | - | -
MNXR24363_i | H2O + dCTP(3-) + an oxidized flavodoxin <=> a reduced flavodoxin + CTP(3-) | intracellular | - | - | -
MNXR24364_i | H2O + an oxidized flavodoxin + dUTP(3-) <=> UTP (3-) + a reduced flavodoxin | intracellular | - | - | -
MNXR24365_i | H2O + dATP + an oxidized flavodoxin <=> ATP + a reduced flavodoxin | intracellular | - | - | -
MNXR24366_i | H2O + dGTP(3-) + an oxidized flavodoxin <=> a reduced flavodoxin + GTP | intracellular | - | - | -
RXN-13837 | 7-oxoheptanoyl-[acyl-carrier-protein]: + an oxidized flavodoxin + H2O <=> a pimelyl-[acp] + a reduced flavodoxin + H(+) | intracellular | - | - | -
MNXR37414_i | H(+) + a pimelyl-[acp] + L-alanine zwitterion <=> 8-amino-7-oxononanoic acid zwitterion + CO(2) + holo-[acyl-carrier protein] | intracellular | 2.3.1.47 | MetaCyc_GI0T_1093_MONOMER | -
MNXR37202_i | (KDO)2-(palmitoleoyl-myristoyl)-lipid A + holo-[acyl-carrier protein] <=> a myristoyl-[acp] + (KDO)2-(palmitoleoyl)-lipid IVA | intracellular | 2.3.1.- | - | -
MNXR37201_i | holo-[acyl-carrier protein] + Kdo2-lipid A(6-) <=> (KDO)2-(lauroyl)-lipid IVA + a myristoyl-[acp] | intracellular | 2.3.1.- | - | -
MNXR23953_i | H(+) + NADH(2-) + a trans tetradec-2-enoyl-[acp] <=> a myristoyl-[acp] + NAD(+) | intracellular | 1.3.1.9 | - | -
MNXR37885_i | CO(2) + a 3-oxo-palmitoyl-[acp] + holo-[acyl-carrier protein] <=> a myristoyl-[acp] + a malonyl-[acp] | intracellular | 2.3.1.41 | - | -
MNXR23880_i | H(+) + NADPH + a trans tetradec-2-enoyl-[acp] <=> NADP(+) + a myristoyl-[acp] | intracellular | 1.3.1.39 | - | -
RXN-14023 | glycolaldehyde + H(+) + NADPH <=> ethylene glycol + NADP(+) | intracellular | - | MetaCyc_GI0T_2899_MONOMER or MetaCyc_GI0T_2744_MONOMER or MetaCyc_GI0T_24_MONOMER or MetaCyc_GI0T_464_MONOMER or MetaCyc_GI0T_466_MONOMER or MetaCyc_GI0T_467_MONOMER or MetaCyc_GI0T_581_MONOMER or MetaCyc_GI0T_815_MONOMER or MetaCyc_GI0T_1028_MONOMER or MetaCyc_GI0T_1029_MONOMER or MetaCyc_GI0T_1030_MONOMER or MetaCyc_GI0T_1317_MONOMER or MetaCyc_GI0T_1394_MONOMER or MetaCyc_GI0T_2045_MONOMER or MetaCyc_GI0T_2056_MONOMER or MetaCyc_GI0T_2213_MONOMER or MetaCyc_GI0T_2244_MONOMER or MetaCyc_GI0T_2381_MONOMER | -
MNXR62742_i | H(+) + NADPH + a 3-oxo-docosapentaenoyl [acp] <=> NADP(+) + 3R-hydroxy-docosapentaenoyl [acp] | intracellular | 1.1.1.100 | - | -
MNXR62516_i | H(+) + H(+) + apo-4'-lycopenoate + NADPH <=> apo-4'-lycopenal + H2O + NADP(+) | intracellular | 1.2.1.- | MetaCyc_GI0T_2899_MONOMER or MetaCyc_GI0T_2744_MONOMER or MetaCyc_GI0T_24_MONOMER or MetaCyc_GI0T_464_MONOMER or MetaCyc_GI0T_466_MONOMER or MetaCyc_GI0T_467_MONOMER or MetaCyc_GI0T_581_MONOMER or MetaCyc_GI0T_815_MONOMER or MetaCyc_GI0T_1028_MONOMER or MetaCyc_GI0T_1029_MONOMER or MetaCyc_GI0T_1030_MONOMER or MetaCyc_GI0T_1317_MONOMER or MetaCyc_GI0T_1394_MONOMER or MetaCyc_GI0T_2045_MONOMER or MetaCyc_GI0T_2056_MONOMER or MetaCyc_GI0T_2213_MONOMER or MetaCyc_GI0T_2244_MONOMER or MetaCyc_GI0T_2381_MONOMER | -
MNXR23878_i | H(+) + NADPH + a 3-oxo-myristoyl-[acp] <=> NADP(+) + an (3R)-3-hydroxymyristoyl-[acp] | intracellular | 1.1.1.100 | MetaCyc_GI0T_1177_MONOMER | -
MNXR38095_i | UDP-N-acetyl-alpha-D-glucosamine(2-) + an (3R)-3-hydroxymyristoyl-[acp] <=> UDP-3-O-[(3R)-3-hydroxytetradecanoyl]-N-acetyl-alpha-D-glucosamine + holo-[acyl-carrier protein] | intracellular | 2.3.1.129 | MetaCyc_GI0T_660_MONOMER | -
MNXR37224_i | (KDO)2-(palmitoleoyl)-lipid IVA + holo-[acyl-carrier protein] <=> a palmitoleoyl-[acp] + (KDO)2-lipid IVA | intracellular | 2.3.1.- | - | -
MNXR37888_i | H2O + a palmitoleoyl-[acp] <=> H(+) + holo-[acyl-carrier protein] + palmitoleate | intracellular | 3.1.2.14 | - | -
MNXR38007_i | 1-palmitoyl-sn-glycerol 3-phosphate + a palmitoyl-[acp] <=> dipalmitoyl phosphatidate + holo-[acyl-carrier protein] | intracellular | 2.3.1.51 | - | -
MNXR63989_i | an octanoyl-[acp] + lipoylprotein <=> a [lipoyl-carrier protein] N6-octanoyl-L-lysine + holo-[acyl-carrier protein] | intracellular | 2.3.1.181 | MetaCyc_GI0T_1117_MONOMER | -
MNXR63990_i | 2 5'-deoxyadenosine + 2 L-methionine zwitterion + a [lipoyl-carrier protein] N6-lipoyl-L-lysine <=> 2 S-adenosyl-L-methionine + a [lipoyl-carrier protein] N6-octanoyl-L-lysine + 2 hydrogen sulfide | intracellular | 2.8.1.8 | MetaCyc_GI0T_1216_MONOMER | -
MNXR63877_i | ATP + octanoate + lipoylprotein <=> diphosphate(3-) + AMP + a [lipoyl-carrier protein] N6-octanoyl-L-lysine | intracellular | - | - | -
RXN66-484 | pristanate + CoA + ATP <=> pristanoyl-CoA + diphosphate(3-) + AMP | intracellular | - | MetaCyc_GI0T_1606_MONOMER | -
MNXR20176_i | a biotinylated [BCCP monomer] + diphosphate(3-) + AMP <=> a [biotin-carboxyl-carrier protein monomer] + ATP + biotin | intracellular | 6.3.4.15 | MetaCyc_GI0T_1632_MONOMER | -
MNXR49040_i | H(+) + biotin + 2 5'-deoxyadenosine + 2 L-methionine zwitterion + an unsulfurated sulfur acceptor <=> dethiobiotin(1-) + 2 S-adenosyl-L-methionine + S-sulfanyl-[acceptor] | intracellular | 2.8.1.6 | MetaCyc_GI0T_1161_MONOMER | -
MNXR49860_i | H(+) + S-adenosyl-L-homocysteine + 5'-deoxyadenosine + L-methionine zwitterion + an unsulfurated sulfur acceptor + 2-methylthio-N-6-isopentyl adenosine-37 tRNA <=> 2 S-adenosyl-L-methionine + N-6-isopentyl adenosine-37 tRNA + S-sulfanyl-[acceptor] | intracellular | 2.8.1.- | MetaCyc_GI0T_1080_MONOMER | -
MNXR49618_i | an L-cysteine desulfurase + S-sulfanyl-[acceptor] <=> an [L-cysteine desulfurase]-S-sulfanyl-L-cysteine + a sulfur acceptor | intracellular | - | MetaCyc_GI0T_1661_MONOMER or MetaCyc_GI0T_1664_MONOMER or MetaCyc_GI0T_2606_MONOMER or MetaCyc_GI0T_2607_MONOMER | -
MNXR22265_i | AMP + an L-cysteine desulfurase + a thiocarboxy-adenylated-[ThiS-Protein] <=> an [L-cysteine desulfurase]-S-sulfanyl-L-cysteine + a carboxy-adenylated-[ThiS sulfur-carrier protein] | intracellular | - | - | -
MNXR24160_i | L-cysteine zwitterion + an L-cysteine desulfurase <=> L-alanine zwitterion + an [L-cysteine desulfurase]-S-sulfanyl-L-cysteine | intracellular | 2.8.1.7 | MetaCyc_GI0T_1661_MONOMER or MetaCyc_GI0T_1664_MONOMER or MetaCyc_GI0T_2606_MONOMER or MetaCyc_GI0T_2607_MONOMER | -
MNXR49832_i | L-cysteine zwitterion + a [ThiI sulfur-carrier protein]-L-cysteine <=> a [ThiI sulfur-carrier protein]-S-sulfanylcysteine + L-alanine zwitterion | intracellular | 2.8.1.7 | MetaCyc_GI0T_1661_MONOMER or MetaCyc_GI0T_1664_MONOMER or MetaCyc_GI0T_2606_MONOMER or MetaCyc_GI0T_2607_MONOMER | -
MNXR24016_i | a ThiI sulfur-carrier protein + AMP + a thiocarboxy-adenylated-[ThiS-Protein] <=> a [ThiI sulfur-carrier protein]-S-sulfanylcysteine + a carboxy-adenylated-[ThiS sulfur-carrier protein] | intracellular | - | - | -
MNXR62633_i | H(+) + L-cysteine zwitterion + a sulfur acceptor <=> L-alanine zwitterion + S-sulfanyl-[acceptor] | intracellular | 2.8.1.7 | MetaCyc_GI0T_1661_MONOMER or MetaCyc_GI0T_1664_MONOMER or MetaCyc_GI0T_2606_MONOMER or MetaCyc_GI0T_2607_MONOMER | -
MNXR62389_i | S-adenosyl-L-homocysteine + malonyl-CoA methyl ester <=> S-adenosyl-L-methionine + malonyl-CoA | intracellular | 2.1.1.197 | - | -
MNXR61852_i | H(+) + ADP + phosphate + malonyl-CoA <=> acetyl-CoA(4-) + ATP + bicarbonate | intracellular | 6.4.1.2 | MetaCyc_GI0T_790_MONOMER or MetaCyc_GI0T_2074_MONOMER or MetaCyc_GI0T_2075_MONOMER or MetaCyc_GI0T_2076_MONOMER or MetaCyc_GI0T_2525_MONOMER or MetaCyc_GI0T_2526_MONOMER | -
MNXR20175_i | H(+) + a carboxylated-biotinylated [BCCP dimer] + ADP + phosphate <=> ATP + bicarbonate + a biotinylated [BCCP dimer] | intracellular | 6.3.4.14 | MetaCyc_GI0T_2075_MONOMER or MetaCyc_GI0T_2526_MONOMER | -
MNXR22361_i | H(+) + 3-oxo-24-(isopropanoyl)-cholest-4,24-dien-26-oyl-CoA + ADP + phosphate <=> 3-oxo-24-ethyl-cholest-4,24-dien-26-oyl-CoA + ATP + bicarbonate | intracellular | 6.4.1.- | - | -
MNXR62687_i | 3-oxo-24-ethyl-cholest-4,24-dien-26-oyl-CoA + AH2 <=> 3-oxo-24-ethyl-cholest-4-en-26-oyl-CoA + an oxidized electron acceptor | intracellular | 1.3.99.- | - | -
MNXR22363_i | 2 H(+) + 3-oxo-24-ethyl-cholest-4-en-26-oate + CoA + ATP <=> 3-oxo-24-ethyl-cholest-4-en-26-oyl-CoA + diphosphate(3-) + AMP | intracellular | 6.2.1.- | - | -
RXN66-483 | a 2-methyl branched 2,3,4-saturated fatty acid: + CoA + ATP <=> a 2-methyl branched 2,3,4-saturated fatty acyl-CoA: + diphosphate(3-) + AMP | intracellular | - | MetaCyc_GI0T_1606_MONOMER | -
MNXR63935_i | Dimethylallyl diphosphate + polynucleotide <=> diphosphate(3-) + a tRNA containing N6-dimethylallyladenosine | intracellular | 2.5.1.75 | MetaCyc_GI0T_1930_MONOMER | -
MNXR2041_i | diphosphate(3-) + AMP + octanoyl-CoA(4-) <=> CoA + ATP + octanoate | intracellular | 6.2.1.2, 6.2.1.3 | MetaCyc_GI0T_1606_MONOMER | -
MNXR20704_i | H2O + octanal + NAD(+) <=> 2 H(+) + NADH(2-) + octanoate | intracellular | 1.2.1.3 | MetaCyc_GI0T_2899_MONOMER or MetaCyc_GI0T_2744_MONOMER or MetaCyc_GI0T_24_MONOMER or MetaCyc_GI0T_464_MONOMER or MetaCyc_GI0T_466_MONOMER or MetaCyc_GI0T_467_MONOMER or MetaCyc_GI0T_581_MONOMER or MetaCyc_GI0T_815_MONOMER or MetaCyc_GI0T_1028_MONOMER or MetaCyc_GI0T_1029_MONOMER or MetaCyc_GI0T_1030_MONOMER or MetaCyc_GI0T_1317_MONOMER or MetaCyc_GI0T_1394_MONOMER or MetaCyc_GI0T_2045_MONOMER or MetaCyc_GI0T_2056_MONOMER or MetaCyc_GI0T_2213_MONOMER or MetaCyc_GI0T_2244_MONOMER or MetaCyc_GI0T_2381_MONOMER | -
MNXR23091_i | 2 H2O + L-1-piperideine-6-carboxylate + NAD(+) <=> H(+) + NADH(2-) + L-2-aminoadipate | intracellular | 1.2.1.- | MetaCyc_GI0T_464_MONOMER | -
MNXR23952_i | H(+) + NADH(2-) + a trans dodec-2-enoyl-[acp] <=> a dodecanoyl-[acp] + NAD(+) | intracellular | 1.3.1.9 | - | -
MNXR37884_i | CO(2) + a 3-oxo-myristoyl-[acp] + holo-[acyl-carrier protein] <=> a dodecanoyl-[acp] + a malonyl-[acp] | intracellular | 2.3.1.41 | - | -
MNXR37883_i | CO(2) + a 3-oxo-dodecanoyl-[acp] + holo-[acyl-carrier protein] <=> a decanoyl-[acp] + a malonyl-[acp] | intracellular | 2.3.1.41 | - | -
MNXR23951_i | H(+) + NADH(2-) + a trans-Δ2-decenoyl-[acp] <=> a decanoyl-[acp] + NAD(+) | intracellular | 1.3.1.9 | - | -
MNXR23872_i | H(+) + NADPH + a trans-Δ2-decenoyl-[acp] <=> NADP(+) + a decanoyl-[acp] | intracellular | 1.3.1.39 | MetaCyc_GI0T_1130_MONOMER or MetaCyc_GI0T_1154_MONOMER or MetaCyc_GI0T_1516_MONOMER | -
MNXR20969_i | H(+) + a 3-oxo-cis-Δ9-hexadecenoyl-[acp] + NADPH <=> a 3R-hydroxy cis Δ9-hexadecenoyl-[acp] + NADP(+) | intracellular | 1.1.1.100 | - | -
MNXR20970_i | a 3R-hydroxy cis Δ9-hexadecenoyl-[acp] <=> a trans-Δ3-cis-Δ9-hexadecenoyl-[acp] + H2O | intracellular | 4.2.1.59 | - | -
MNXR20971_i | H(+) + a trans-Δ3-cis-Δ9-hexadecenoyl-[acp] + NADPH <=> NADP(+) + a palmitoleoyl-[acp] | intracellular | 1.3.1.10 | MetaCyc_GI0T_1130_MONOMER or MetaCyc_GI0T_1154_MONOMER or MetaCyc_GI0T_1516_MONOMER | -
MNXR36778_i | a 3-oxo-cis-vaccenoyl-[acp] + CO(2) + holo-[acyl-carrier protein] <=> a palmitoleoyl-[acp] + a malonyl-[acp] | intracellular | 2.3.1.179 | - | -
MNXR37882_i | CO(2) + a 3-oxo-decanoyl-[acp] + holo-[acyl-carrier protein] <=> an octanoyl-[acp] + a malonyl-[acp] | intracellular | 2.3.1.41 | - | -
MNXR23950_i | H(+) + NADH(2-) + a trans oct-2-enoyl-[acp] <=> an octanoyl-[acp] + NAD(+) | intracellular | 1.3.1.9 | - | -
MNXR23869_i | H(+) + NADPH + a trans oct-2-enoyl-[acp] <=> NADP(+) + an octanoyl-[acp] | intracellular | 1.3.1.39 | MetaCyc_GI0T_1130_MONOMER or MetaCyc_GI0T_1154_MONOMER or MetaCyc_GI0T_1516_MONOMER | -
MNXR64052_i | H(+) + a cis-delta7-3-oxo-C26:1-[acp] + NADPH <=> a cis-delta7-3-hydroxyC26:1-[acp] + NADP(+) | intracellular | 1.1.1.100 | MetaCyc_GI0T_1177_MONOMER | -
MNXR23864_i | H(+) + NADPH + a 3-oxo-hexanoyl-[acp] <=> an (R)-3-hydroxyhexanoyl-[acp] + NADP(+) | intracellular | 1.1.1.100 | - | -
MNXR64073_i | H(+) + a cis,cis-delta9,27-3-oxo-C46:2-[acp] + NADPH <=> a cis,cis-delta9,27-3-hydroxyC46:2-[acp] + NADP(+) | intracellular | 1.1.1.100 | MetaCyc_GI0T_1177_MONOMER | -
MNXR64086_i | H(+) + a cis-delta17-3-oxo-C36:1-[acp] + NADPH <=> a cis-delta17-3-hydroxyC36:1-[acp] + NADP(+) | intracellular | 1.1.1.100 | - | -
MNXR64065_i | H(+) + a cis,cis-delta15,27-3-oxo-C46:2-[acp] + NADPH <=> a cis,cis-delta15,27-3-hydroxyC46:2-[acp] + NADP(+) | intracellular | 1.1.1.100 | MetaCyc_GI0T_1177_MONOMER | -
MNXR64059_i | H(+) + a cis,cis-delta19,37-3-oxo-C56:2-[acp] + NADPH <=> a cis,cis-delta19,37-3-hydroxy-C56:2-[acp] + NADP(+) | intracellular | 1.1.1.100 | MetaCyc_GI0T_1177_MONOMER | -
MNXR62733_i | H(+) + NADPH + 3-oxo-eicosatrienoyl-CoA <=> NADP(+) + 3-hydroxy-eicosatrienoyl-CoA | intracellular | 1.1.1.100 | MetaCyc_GI0T_1177_MONOMER | -
MNXR20718_i | an oxidized nitroaromatic compound + NADPH <=> a reduced nitroaromatic compound + NADP(+) | intracellular | 1.-.-.- | MetaCyc_GI0T_813_MONOMER | -
MNXR64051_i | H(+) + a cis-delta15-3-oxo-C34:1-[acp] + NADPH <=> a cis-delta15-3-hydroxyC34:1-[acp] + NADP(+) | intracellular | 1.1.1.100 | MetaCyc_GI0T_1177_MONOMER | -
MNXR23861_i | H(+) + NADPH + an acetoacetyl-[acp] <=> NADP(+) + a (R)-3-hydroxybutanoyl-[acp] | intracellular | 1.1.1.100 | MetaCyc_GI0T_1177_MONOMER | -
MNXR64039_i | H(+) + a cis-delta13-3-oxo-C32:1-[acp] + NADPH <=> a cis-delta13-3-hydroxyC32:1-[acp] + NADP(+) | intracellular | 1.1.1.100 | MetaCyc_GI0T_1177_MONOMER | -
MNXR3146_i | H(+) + (S)-2-hydroxy-2-ethyl-3-oxobutanoate + NADPH <=> (2R,3R)-2,3-dihydroxy-3-methylpentanoate + NADP(+) | intracellular | 1.1.1.86 | MetaCyc_GI0T_1927_MONOMER | -
MNXR23888_i | H(+) + a 3-oxo-petroslinoyl-[acp] + NADPH <=> a (R)-3-hydroxypetroselinoyl-[acp] + NADP(+) | intracellular | 1.1.1.100 | MetaCyc_GI0T_1177_MONOMER | -
MNXR21506_i | H(+) + a 3-oxo-glutaryl-[acp] methyl ester + NADPH <=> a 3R-hydroxyglutaryl-[acp] methyl ester + NADP(+) | intracellular | 1.1.1.100 | MetaCyc_GI0T_1177_MONOMER | -
MNXR21507_i | a 3R-hydroxyglutaryl-[acp] methyl ester <=> an enoylglutaryl-[acp] methyl ester + H2O | intracellular | 4.2.1.59 | - | -
MNXR22342_i | H(+) + NADPH + 3-[(3aS,4S,7aS)-7a-methyl-1,5-dioxo-octahydro-1H-inden-4-yl]propanoyl-CoA <=> 5-hydroxy-3-[(3aS,4S,5R,7aS)-7a-methyl-1,5-dioxo-octahydro-1H-inden-4-yl]propanoyl-CoA + NADP(+) | intracellular | 1.1.1.145 | MetaCyc_GI0T_1985_MONOMER | -
MNXR62680_i | AH2 + (2E)-3-[(3aS,4S,5R,7aS)-5-hydroxy-7a-methyl-1-oxo-octahydro-1H-inden-4-yl]prop-2-enoyl-CoA <=> 5-hydroxy-3-[(3aS,4S,5R,7aS)-7a-methyl-1,5-dioxo-octahydro-1H-inden-4-yl]propanoyl-CoA + an oxidized electron acceptor | intracellular | 1.3.99.- | MetaCyc_GI0T_571_MONOMER | -
L-sorbose:acceptor 1-oxidoreductase | AH2 + L-xylo-hexos-2-ulose <=> L-sorbopyranose + an oxidized electron acceptor | intracellular | 1.1.99.32 | MetaCyc_GI0T_582_MONOMER | -
(R)-2-hydroxy-acid:acceptor 2-oxidoreductase | pyruvate + AH2 <=> (R)-lactate + an oxidized electron acceptor | intracellular | 1.1.99.6 | MetaCyc_GI0T_906_MONOMER | -
MNXR61977_i | 2 H(+) + 3 AH2 + heme b + 3 dioxygen <=> Fe(2+) + 3 H2O + biliverdin(2-) + carbon monoxide + 3 an oxidized electron acceptor | intracellular | 1.14.99.3 | MetaCyc_GI0T_1409_MONOMER | -
MNXR57577_i | 3 H(+) + 5'-deoxyadenosine + formate + L-methionine zwitterion + 4-amino-2-methyl-5-phosphonatomethylpyrimidine(2-) + carbon monoxide <=> S-adenosyl-L-methionine + 5-amino-1-(5-phosphonato-D-ribosyl)imidazol-3-ium | intracellular | 4.1.99.17 | MetaCyc_GI0T_2528_MONOMER | -
MNXR9218_i | 2 H(+) + S-adenosyl-L-homocysteine + cobalt-precorrin-6A <=> S-adenosyl-L-methionine + cobalt-precorrin-5B | intracellular | 2.1.1.195 | MetaCyc_GI0T_1450_MONOMER | -
MNXR9226_i | H2O + cobalt-precorrin-5A <=> H(+) + cobalt-precorrin-5B + acetaldehyde | intracellular | 3.7.1.12 | - | -
MNXR19333_i | nitroethane + dioxygen <=> nitrite + acetaldehyde + MNXM9214_i | intracellular | 1.13.12.16 | MetaCyc_GI0T_2438_MONOMER | -
pyruvate carboxy-lyase (acetaldehyde-forming) | H(+) + pyruvate <=> CO(2) + acetaldehyde | intracellular | 4.1.1.1, 4.1.1.7, 4.1.1.72, 4.1.1.74, 4.1.1.82 | - | -
MNXR1047_i | 2 H2O + acetaldehyde <=> hydrogen peroxide + ethanol | intracellular | 1.11.1.6 | MetaCyc_GI0T_1320_MONOMER | -
MNXR23435_i | ethanol + phosphate <=> ethyl phosphate(2-) + H2O | intracellular | 3.1.3.1 | MetaCyc_GI0T_407_MONOMER | -
MNXR63891_i | 2-amino-3-hydroxybutanoic acid <=> glycine + acetaldehyde | intracellular | 4.1.2.5 | MetaCyc_GI0T_1938_MONOMER | -
glycine:NAD+ oxidoreductase (deaminating) | H2O + glycine + NAD(+) <=> H(+) + NADH(2-) + NH4(+) + glyoxylate | intracellular | 1.4.1.1, 1.4.1.10 | MetaCyc_GI0T_2426_MONOMER | -
MNXR62931_i | H(+) + 2-iminoacetate + H2O <=> NH4(+) + glyoxylate | intracellular | 1.4.3.19 | - | -
MNXR24220_i | 7 H(+) + nitrite + 6 a reduced cytochrome c552 <=> 6 an oxidized cytochrome c552 + NH4(+) + 2 H2O | intracellular | 1.7.2.2 | - | -
RXN-13854 | NH4(+) + 2 H2O + 3 NAD(+) <=> nitrite + 3 NADH(2-) + 4 H(+) | intracellular | - | MetaCyc_GI0T_1167_MONOMER | -
3-methyl-2-oxobutanoate:NAD+ oxidoreductase (CoA-mehtylpropanoylating) | CoA + 3-methyl-2-oxobutanoate + NAD(+) <=> NADH(2-) + CO(2) + isobutyryl-CoA | intracellular | 1.2.1.25 | MetaCyc_GI0T_595_MONOMER | -
MNXR61463_i | H(+) + 3-methyl-2-oxobutanoate + an [apo BCAA dehydrogenase E2 protein] N6-lipoyl-L-lysine <=> an [apo BCAA dehydrogenase E2 protein] N6-S-[2-methylpropanoyl]dihydrolipoyl-L-lysine + CO(2) | intracellular | 1.2.4.4 | - | -
MNXR19382_i | isobutyryl-CoA + an [apo BCAA dehydrogenase E2 protein] N6-dihydrolipoyl-L-lysine <=> an [apo BCAA dehydrogenase E2 protein] N6-S-[2-methylpropanoyl]dihydrolipoyl-L-lysine + CoA | intracellular | 2.3.1.168 | - | -
R03758 | 2 H(+) + L-2-amino-3-oxobutanoate <=> ammonioacetone + CO(2) | intracellular | 1.1.1.103 | - | -
formate:acceptor oxidoreductase | H(+) + formate + an oxidized electron acceptor <=> CO(2) + AH2 | intracellular | 1.1.99.33 | MetaCyc_GI0T_1486_MONOMER or MetaCyc_GI0T_1487_MONOMER or MetaCyc_GI0T_1488_MONOMER | -
D-Sorbitol:(acceptor) 1-oxidoreductase | AH2 + L-sorbopyranose <=> D-glucitol + an oxidized electron acceptor | intracellular | 1.1.99.21 | MetaCyc_GI0T_2243_MONOMER | -
MNXR63686_i | H(+) + 2-dehydro-L-idonate + AH2 <=> L-sorbosone 2,6-lactone + H2O + an oxidized electron acceptor | intracellular | 1.1.1.- | MetaCyc_GI0T_581_MONOMER or MetaCyc_GI0T_1537_MONOMER or MetaCyc_GI0T_1538_MONOMER | -
MNXR63616_i | L-xylo-hexos-2-ulose <=> L-sorbosone 2,6-lactone | intracellular | - | - | -
AMP,sulfite:acceptor oxidoreductase (adenosine-5'-phosphosulfate-forming) | 2 H(+) + AMP + HSO(3)(-) + an oxidized electron acceptor <=> AH2 + adenosine 5'-phosphosulfate | intracellular | 1.8.99.2 | MetaCyc_GI0T_1163_MONOMER | -
MNXR63618_i | H(+) + ascorbate + AH2 <=> L-sorbosone 1,4-lactone + an oxidized electron acceptor | intracellular | - | MetaCyc_GI0T_581_MONOMER or MetaCyc_GI0T_1537_MONOMER or MetaCyc_GI0T_1538_MONOMER | -
MNXR63617_i | L-xylo-hexos-2-ulose <=> L-sorbosone 1,4-lactone | intracellular | - | - | -
MNXR62000_i | pyruvate + AH2 <=> (S)-lactate + an oxidized electron acceptor | intracellular | - | - | -
MNXR62255_i | 2 H(+) + ascorbate + an oxidized electron acceptor <=> AH2 + Ascorbate radical | intracellular | - | - | -
MNXR63289_i | H(+) + 2-acetyllactate + an oxidized electron acceptor <=> CO(2) + butane-2,3-dione + AH2 | intracellular | - | - | -
NADH:acceptor oxidoreductase | H(+) + NADH(2-) + an oxidized electron acceptor <=> AH2 + NAD(+) | intracellular | 1.6.99.3, 1.6.99.5 | MetaCyc_GI0T_742_MONOMER or MetaCyc_GI0T_1633_MONOMER or MetaCyc_GI0T_1634_MONOMER or MetaCyc_GI0T_1635_MONOMER or MetaCyc_GI0T_1636_MONOMER or MetaCyc_GI0T_1638_MONOMER or MetaCyc_GI0T_1641_MONOMER or MetaCyc_GI0T_1643_MONOMER or MetaCyc_GI0T_1645_MONOMER or MetaCyc_GI0T_599_MONOMER or MetaCyc_GI0T_1637_MONOMER or MetaCyc_GI0T_1639_MONOMER or MetaCyc_GI0T_1640_MONOMER or MetaCyc_GI0T_1642_MONOMER or MetaCyc_GI0T_1644_MONOMER or MetaCyc_GI0T_2055_MONOMER | -
MNXR64144_i | H2O + fatty aldehyde + NAD(+) <=> 2 H(+) + NADH(2-) + a 2,3,4-saturated fatty acid | intracellular | 1.2.1.- | - | -
MNXR61858_i | diphosphate(3-) + AMP + a 2,3,4-saturated fatty acyl CoA <=> CoA + ATP + a 2,3,4-saturated fatty acid | intracellular | 6.2.1.3 | MetaCyc_GI0T_1606_MONOMER | -
MNXR23949_i | H(+) + NADH(2-) + a trans hex-2-enoyl-[acp] <=> a hexanoyl-[acp] + NAD(+) | intracellular | 1.3.1.9 | - | -
MNXR23866_i | H(+) + NADPH + a trans hex-2-enoyl-[acp] <=> NADP(+) + a hexanoyl-[acp] | intracellular | 1.3.1.39 | MetaCyc_GI0T_1130_MONOMER or MetaCyc_GI0T_1154_MONOMER or MetaCyc_GI0T_1516_MONOMER | -
MNXR37881_i | CO(2) + a 3-oxo-octanoyl-[acp] + holo-[acyl-carrier protein] <=> a malonyl-[acp] + a hexanoyl-[acp] | intracellular | 2.3.1.41 | - | -
MNXR37316_i | a 3-oxo-cis-Δ9-hexadecenoyl-[acp] + CO(2) + holo-[acyl-carrier protein] <=> a cis-Δ7-tetradecenoyl-[acp] + a malonyl-[acp] | intracellular | 2.3.1.41 | - | -
MNXR20967_i | H(+) + a trans-Δ3-cis-Δ7-tetradecenoyl-[acp] + NADPH <=> a cis-Δ7-tetradecenoyl-[acp] + NADP(+) | intracellular | 1.3.1.10 | MetaCyc_GI0T_1130_MONOMER or MetaCyc_GI0T_1154_MONOMER or MetaCyc_GI0T_1516_MONOMER | -
MNXR23862_i | H(+) + NADPH + a crotonyl-[acp] <=> NADP(+) + a butyryl-[acp] | intracellular | 1.3.1.39 | MetaCyc_GI0T_1130_MONOMER or MetaCyc_GI0T_1154_MONOMER or MetaCyc_GI0T_1516_MONOMER | -
MNXR23948_i | H(+) + NADH(2-) + a crotonyl-[acp] <=> a butyryl-[acp] + NAD(+) | intracellular | 1.3.1.9 | - | -
MNXR22890_i | H(+) + NADH(2-) + isobutyraldehyde <=> isobutanol + NAD(+) | intracellular | 1.1.1.1 | MetaCyc_GI0T_2896_MONOMER or MetaCyc_GI0T_2743_MONOMER or MetaCyc_GI0T_25_MONOMER or MetaCyc_GI0T_86_MONOMER or MetaCyc_GI0T_87_MONOMER or MetaCyc_GI0T_325_MONOMER or MetaCyc_GI0T_465_MONOMER or MetaCyc_GI0T_707_MONOMER or MetaCyc_GI0T_859_MONOMER or MetaCyc_GI0T_1272_MONOMER or MetaCyc_GI0T_1392_MONOMER or MetaCyc_GI0T_1564_MONOMER or MetaCyc_GI0T_2214_MONOMER or MetaCyc_GI0T_2326_MONOMER or MetaCyc_GI0T_2488_MONOMER | -
MNXR24684_i | H(+) + NADH(2-) + pregn-5-ene-3,20-dione <=> pregnenolone + NAD(+) | intracellular | 1.1.1.145 | MetaCyc_GI0T_1985_MONOMER | -
MNXR23954_i | H(+) + NADH(2-) + a trans hexadecenoyl-[acp] <=> a palmitoyl-[acp] + NAD(+) | intracellular | 1.3.1.9 | - | -
MNXR23883_i | H(+) + NADPH + a trans hexadecenoyl-[acp] <=> a palmitoyl-[acp] + NADP(+) | intracellular | 1.3.1.39 | - | -
RXN3O-1803 | a palmitoyl-[acp] + a malonyl-[acp] <=> a 3-oxo-stearoyl-[acp] + CO(2) + holo-[acyl-carrier protein] | intracellular | - | - | -
MNXR63788_i | H(+) + a palmitoyl-[acp] + malonyl-CoA <=> a 3-oxo-stearoyl-[acp] + CoA + CO(2) | intracellular | 2.3.1.41 | - | -
MNXR62640_i | 2 H(+) + 2-Methyl-4-amino-5-hydroxymethylpyrimidine diphosphate + 2-(2-carboxy-4-methylthiazol-5-yl)ethyl phosphate <=> diphosphate(3-) + CO(2) + thiamine(1+) monophosphate(2-) | intracellular | 2.5.1.3 | MetaCyc_GI0T_261_MONOMER or MetaCyc_GI0T_1105_MONOMER | -
MNXR61625_i | CoA + 2-oxoglutarate + NAD(+) <=> NADH(2-) + CO(2) + succinyl-CoA | intracellular | - | MetaCyc_GI0T_766_MONOMER or MetaCyc_GI0T_767_MONOMER | -
MNXR64155_i | acetoacetate + succinyl-CoA <=> succinate(2-) + acetoacetyl-CoA | intracellular | 2.8.3.5 | - | -
MNXR61623_i | acetoacetate + butanoyl-CoA <=> butyrate + acetoacetyl-CoA | intracellular | 2.8.3.9 | - | -
MNXR61851_i | CoA + acetoacetyl-CoA <=> 2 acetyl-CoA(4-) | intracellular | 2.3.1.9 | - | -
MNXR20687_i | acetoacetate + L-3-aminobutanoyl-CoA(3-) <=> acetyl-CoA(4-) + (5S)-5-amino-3-oxohexanoic acid zwitterion | intracellular | - | - | -
MNXR61853_i | CoA + a [methyl-Co(III) corrinoid Fe-S protein] + carbon monoxide <=> acetyl-CoA(4-) + a [Co(I) corrinoid Fe-S protein] | intracellular | 2.3.1.169 | MetaCyc_GI0T_2859_MONOMER or MetaCyc_GI0T_362_MONOMER or MetaCyc_GI0T_708_MONOMER | -
MNXR20546_i | 5-methyltetrahydrofolate(2-) + a [Co(I) corrinoid Fe-S protein] <=> (6S)-5,6,7,8-tetrahydrofolate + a [methyl-Co(III) corrinoid Fe-S protein] | intracellular | 2.1.1.258 | - | -
R09093 | (6R)-5,10-methylenetetrahydrofolate + H2O <=> formaldehyde + (6S)-5,6,7,8-tetrahydrofolate | intracellular | - | - | -
methanol:hydrogen-peroxide oxidoreductase | 2 H2O + formaldehyde <=> methanol + hydrogen peroxide | intracellular | 1.11.1.21, 1.11.1.6, 1.11.1.7 | APA01_13180 | -
MNXR22523_i | H2O + an oxidized amicyanin + methylammonium <=> NH4(+) + a reduced amicyanin + formaldehyde | intracellular | 1.4.9.1 | MetaCyc_GI0T_454_MONOMER or MetaCyc_GI0T_457_MONOMER | -
R07641 | 2 H(+) + carbamoyl phosphate(2-) + 2 ADP + phosphate <=> NH4(+) + 2 ATP + bicarbonate | intracellular | 6.3.4.16, 6.3.5.5 | MetaCyc_GI0T_989_MONOMER or MetaCyc_GI0T_990_MONOMER | -
MNXR6776_i | oxaloacetate + phosphate <=> bicarbonate + phosphoenolpyruvate | intracellular | 4.1.1.31 | MetaCyc_GI0T_1667_MONOMER | -
MNXR61460_i | H(+) + NADH(2-) + bicarbonate + propanoyl-CoA <=> CoA + H2O + 2-methyl-3-oxopropanoate + NAD(+) | intracellular | 1.2.1.27 | MetaCyc_GI0T_1394_MONOMER | -
MNXR22367_i | H(+) + NADH(2-) + 3-oxo-24-ethyl-cholest-5-ene <=> sitosterol + NAD(+) | intracellular | 1.1.1.145 | MetaCyc_GI0T_1985_MONOMER | -
MNXR22908_i | H(+) + NADH(2-) + 2-methylbutanal <=> 2-methylbutan-1-ol + NAD(+) | intracellular | 1.1.1.1 | MetaCyc_GI0T_2896_MONOMER or MetaCyc_GI0T_2743_MONOMER or MetaCyc_GI0T_25_MONOMER or MetaCyc_GI0T_86_MONOMER or MetaCyc_GI0T_87_MONOMER or MetaCyc_GI0T_325_MONOMER or MetaCyc_GI0T_465_MONOMER or MetaCyc_GI0T_707_MONOMER or MetaCyc_GI0T_859_MONOMER or MetaCyc_GI0T_1272_MONOMER or MetaCyc_GI0T_1392_MONOMER or MetaCyc_GI0T_1564_MONOMER or MetaCyc_GI0T_2214_MONOMER or MetaCyc_GI0T_2326_MONOMER or MetaCyc_GI0T_2488_MONOMER | -